# Cardiolipin Biosynthesis CL(18:0/22:6(4Z,7Z,10Z,13Z,16Z,19Z)/16:1(9Z)/14:0) (SMP0651532)

Organism: Rattus norvegicus
Category: Metabolite Pathway / Metabolic
Propagated by homology from SMP0213652

## Description
Cardiolipin (CL) is an important component of the inner mitochondrial membrane where it constitutes about 20% of the total lipid composition. It is essential for the optimal function of numerous enzymes that are involved in mitochondrial energy metabolism (Wikipedia). Cardiolipin biosynthesis occurs mainly in the mitochondria, but there also exists an alternative synthesis route for CDP-diacylglycerol that takes place in the endoplasmic reticulum. This second route may supplement this pathway. All membrane-localized enzymes are coloured dark green in the image. First, dihydroxyacetone phosphate (or glycerone phosphate) from glycolysis is used by the cytosolic enzyme glycerol-3-phosphate dehydrogenase [NAD(+)] to synthesize sn-glycerol 3-phosphate. Second, the mitochondrial outer membrane enzyme glycerol-3-phosphate acyltransferase esterifies an acyl-group to the sn-1 position of sn-glycerol 3-phosphate to form 1-acyl-sn-glycerol 3-phosphate (lysophosphatidic acid or LPA). Third, the enzyme 1-acyl-sn-glycerol-3-phosphate acyltransferase converts LPA into phosphatidic acid (PA or 1,2-diacyl-sn-glycerol 3-phosphate) by esterifying an acyl-group to the sn-2 position of the glycerol backbone. PA is then transferred to the inner mitochondrial membrane to continue cardiolipin synthesis. Fourth, magnesium-dependent phosphatidate cytidylyltransferase catalyzes the conversion of PA into CDP-diacylglycerol. Fifth, CDP-diacylglycerol--glycerol-3-phosphate 3-phosphatidyltransferase synthesizes phosphatidylglycerophosphate (PGP). Sixth, phosphatidylglycerophosphatase and protein-tyrosine phosphatase dephosphorylates PGP to form phosphatidylglycerol (PG). Last, cardiolipin synthase catalyzes the synthesis of cardiolipin by transferring a phosphatidyl group from a second CDP-diacylglycerol to PG. It requires a divalent metal cation cofactor.

## References
PMID 15057822, PMID 22673903, PMID 15489334, PMID 15632090